filtered-Reactions.tbl (DriesClose/Validation-PaRMMoSaHN): adenosine ribonucleotides de novo biosynthesis
Organism: an organism or community that the file does not name
3 reactions and 2 genes.

- H+ + ATP + AMP ⇌ 2 ADP in the cytosol. ATP:AMP phosphotransferase (EC 2.7.4.3), encoded by OCPOBL_24870.
- GTP + L-Aspartate + IMP → 2 H+ + Phosphate + GDP + Adenylosuccinate in the cytosol. IMP:L-aspartate ligase (GDP-forming) (EC 6.3.4.4), encoded by OCPOBL_25790.
- H+ + ATP + dAMP ⇌ ADP + dADP in the cytosol. ATP:dAMP phosphotransferase (EC 2.7.4.3), encoded by OCPOBL_24870.

Genes: OCPOBL_24870, OCPOBL_25790